YT_bin_29_pep (JianfengLiu1/Biohydrogen_GEMs_iMeta): Transport, Inner Membrane
Organism: an organism or community that the file does not name
30 reactions and 28 genes.
The model file names no subsystems; reactions are grouped by the subsystem or pathway that their identifiers have in BiGG, VMH, KEGG or MetaCyc, so a group may be only a fragment of its pathway.

reaction | equation | compartment | EC | gene rule | PMID
12DGR160tipp: 1,2 diacylglycerol transport via flipping (periplasm to cytoplasm, n-C16:0) | 1,2-Diacyl-sn-glycerol (dihexadecanoyl, n-C16:0) [periplasm] → 1,2-Diacyl-sn-glycerol (dihexadecanoyl, n-C16:0) [cytosol] | several | - | - | -
ALAALAabcpp: D-alanyl-D-alanine (DalaDala) transport via ABC system (periplasm) | D-Alanyl-D-alanine [periplasm] + ATP [cytosol] + H2O [cytosol] → ADP [cytosol] + D-Alanyl-D-alanine [cytosol] + H+ [cytosol] + Phosphate [cytosol] | several | - | YT_bin_29_GM000550 or (YT_bin_29_GM000553 and YT_bin_29_GM001461) | -
ASO4rt2rpp: Arsenate reversible transport via symport (periplasm) | Arsenate [periplasm] + H+ [periplasm] → Arsenate [cytosol] + H+ [cytosol] | several | - | YT_bin_29_GM000817 | -
CO2tpp: CO2 transporter via diffusion (periplasm) | CO2 [periplasm] ⇌ CO2 [cytosol] | several | - | none (spontaneous) | -
Cotpp: Co transport via diffusion (periplasm to cytosol) | Carbon monoxide [periplasm] ⇌ Carbon monoxide [cytosol] | several | - | none (spontaneous) | -
ETOHtrpp: Ethanol reversible transport via diffusion (periplasm) | Ethanol [periplasm] ⇌ Ethanol [cytosol] | several | - | none (spontaneous) | -
FE2t4pp: Iron(II) transport out via antiport (periplasm) | Fe2+ [cytosol] + H+ [periplasm] + Potassium [periplasm] → Fe2+ [periplasm] + H+ [cytosol] + Potassium [cytosol] | several | - | YT_bin_29_GM000689 | -
FRUpts2pp: Fructose transport via PEP:Pyr PTS (f6p generating) (periplasm) | D-Fructose [periplasm] + Phosphoenolpyruvate [cytosol] → D-Fructose 6-phosphate [cytosol] + Pyruvate [cytosol] | several | - | YT_bin_29_GM001254 | -
FRUptspp: D-fructose transport via PEP:Pyr PTS (periplasm) | D-Fructose [periplasm] + Phosphoenolpyruvate [cytosol] → D-Fructose 1-phosphate [cytosol] + Pyruvate [cytosol] | several | - | YT_bin_29_GM001254 | -
GLYCtpp: Glycerol transport via channel (periplasm) | Glycerol [cytosol] ⇌ Glycerol [periplasm] | several | - | none (spontaneous) | -
GTHRDabc2pp: Glutathione export via ABC system (cytoplasm to periplasm) | ATP [cytosol] + Reduced glutathione [cytosol] + H2O [cytosol] → ADP [cytosol] + Reduced glutathione [periplasm] + H+ [cytosol] + Phosphate [cytosol] | several | - | YT_bin_29_GM000066 or YT_bin_29_GM000473 | -
H2Otpp: H2O transport via diffusion (periplasm) | H2O [periplasm] ⇌ H2O [cytosol] | several | - | none (spontaneous) | -
H2tpp: Hydrogen transport diffusion (periplasm) | Hydrogen [periplasm] ⇌ Hydrogen [cytosol] | several | - | (YT_bin_29_GM001566 and YT_bin_29_GM001567) (can also be spontaneous) | -
LEUabcpp: L-leucine transport via ABC system (periplasm) | ATP [cytosol] + H2O [cytosol] + L-Leucine [periplasm] → ADP [cytosol] + H+ [cytosol] + L-Leucine [cytosol] + Phosphate [cytosol] | several | - | YT_bin_29_GM001686 or (YT_bin_29_GM001685 and YT_bin_29_GM001686) or (YT_bin_29_GM001685 and YT_bin_29_GM001686 and YT_bin_29_GM001687 and YT_bin_29_GM001688 and YT_bin_29_GM001689) | -
MANGLYCptspp: 2-O-alpha-mannosyl-D-glycerate transport via PEP:Pyr PTS (periplasm) | 2(alpha-D-Mannosyl)-D-glycerate [periplasm] + Phosphoenolpyruvate [cytosol] → 2(alpha-D-Mannosyl-6-phosphate)-D-glycerate [cytosol] + Pyruvate [cytosol] | several | - | YT_bin_29_GM001254 | -
MEOHtrpp: Methanol reversible transport via diffusion (periplasm) | Methanol [periplasm] ⇌ Methanol [cytosol] | several | - | none (spontaneous) | -
PA160abcpp: Phosphatidate transport via ABC system (n-C16:0, periplasm) | ATP [cytosol] + H2O [cytosol] + 1,2-dihexadecanoyl-sn-glycerol 3-phosphate [cytosol] → ADP [cytosol] + H+ [cytosol] + 1,2-dihexadecanoyl-sn-glycerol 3-phosphate [periplasm] + Phosphate [cytosol] | several | - | YT_bin_29_GM000863 or YT_bin_29_GM001231 or YT_bin_29_GM001232 | -
PG160abcpp: Phosphatidylglycerol transport via ABC system (n-C16:0, periplasm) | ATP [cytosol] + H2O [cytosol] + Phosphatidylglycerol (dihexadecanoyl, n-C16:0) [cytosol] → ADP [cytosol] + H+ [cytosol] + Phosphatidylglycerol (dihexadecanoyl, n-C16:0) [periplasm] + Phosphate [cytosol] | several | - | YT_bin_29_GM000863 or YT_bin_29_GM001231 or YT_bin_29_GM001232 | -
PGP160abcpp: Phosphatidylglycerophosphate transport via ABC system (n-C16:0, periplasm) | ATP [cytosol] + H2O [cytosol] + Phosphatidylglycerophosphate (dihexadecanoyl, n-C16:0) [cytosol] → ADP [cytosol] + H+ [cytosol] + Phosphatidylglycerophosphate (dihexadecanoyl, n-C16:0) [periplasm] + Phosphate [cytosol] | several | - | YT_bin_29_GM000863 or YT_bin_29_GM001231 or YT_bin_29_GM001232 | -
PPA_1pp: Inorganic diphosphatase (one proton translocation) (periplasm) | H2O [cytosol] + Diphosphate [cytosol] → H+ [periplasm] + 2 Phosphate [cytosol] | several | 3.6.1.1 | YT_bin_29_GM001693 | -
RIBabcpp: D-ribose transport via ABC system (periplasm) | ATP [cytosol] + H2O [cytosol] + D-Ribose [periplasm] → ADP [cytosol] + H+ [cytosol] + Phosphate [cytosol] + D-Ribose [cytosol] | several | 3.6.3.17 | YT_bin_29_GM000188 or YT_bin_29_GM001655 | -
SUCptspp: Sucrose transport via PEP:Pyr  (periplasm) | Phosphoenolpyruvate [cytosol] + Sucrose [periplasm] → Pyruvate [cytosol] + Sucrose 6-phosphate [cytosol] | several | - | YT_bin_29_GM001254 | -
THMabcpp: Thiamine transport via ABC system (periplasm) | ATP [cytosol] + H2O [cytosol] + Thiamin [periplasm] → ADP [cytosol] + H+ [cytosol] + Phosphate [cytosol] + Thiamin [cytosol] | several | - | YT_bin_29_GM000602 or (YT_bin_29_GM000602 and YT_bin_29_GM000603) | -
THRabcpp: L-threonine transport via ABC system (periplasm) | ATP [cytosol] + H2O [cytosol] + L-Threonine [periplasm] → ADP [cytosol] + H+ [cytosol] + Phosphate [cytosol] + L-Threonine [cytosol] | several | - | YT_bin_29_GM001686 or (YT_bin_29_GM001685 and YT_bin_29_GM001686) | -
URAt2pp: Uracil transport in via proton symport (periplasm) | H+ [periplasm] + Uracil [periplasm] → H+ [cytosol] + Uracil [cytosol] | several | - | YT_bin_29_GM001663 | -
VALabcpp: L-valine transport via ABC system (periplasm) | ATP [cytosol] + H2O [cytosol] + L-Valine [periplasm] → ADP [cytosol] + H+ [cytosol] + Phosphate [cytosol] + L-Valine [cytosol] | several | - | YT_bin_29_GM001686 or (YT_bin_29_GM001685 and YT_bin_29_GM001686) or (YT_bin_29_GM001685 and YT_bin_29_GM001686 and YT_bin_29_GM001687 and YT_bin_29_GM001688 and YT_bin_29_GM001689) | -
XYLabcpp: D-xylose transport via ABC system (periplasm) | ATP [cytosol] + H2O [cytosol] + D-Xylose [periplasm] → ADP [cytosol] + H+ [cytosol] + Phosphate [cytosol] + D-Xylose [cytosol] | several | - | YT_bin_29_GM001315 and YT_bin_29_GM001316 and YT_bin_29_GM001317 | -
ZN2t4pp: Zinc transport out via antiport (periplasm) | H+ [periplasm] + Potassium [periplasm] + Zinc [cytosol] → H+ [cytosol] + Potassium [cytosol] + Zinc [periplasm] | several | - | YT_bin_29_GM000689 | -
CA2abc1pp: Calcium transport via ABC system (periplasm) | ATP [cytosol] + Calcium [cytosol] + H2O [cytosol] → ADP [cytosol] + Calcium [periplasm] + H+ [cytosol] + Phosphate [cytosol] | several | 3.6.3.8 | - | -
CA2abcpp: Calcium transport via ABC system (periplasm) | ATP [cytosol] + Calcium [periplasm] + H2O [cytosol] → ADP [cytosol] + Calcium [cytosol] + H+ [cytosol] + Phosphate [cytosol] | several | 3.6.3.8 | YT_bin_29_GM001329 | -